Citric acid cycle in Bifidobacterium animalis subsp lactis B420
Subsystem of AGORA2 Bifidobacterium animalis subsp lactis B420, a genome-scale metabolic model of Bifidobacterium animalis subsp lactis B420, version 2.01. It holds 17 reactions and 9 genes.

- Citrate <=> cis-Aconitate + H2O in the cytosol. aconitase (half-reaction A, Citrate hydro-lyase) (EC 4.2.1.3), encoded by (WP_004218731.1 or W7Y_RS05625) and W7Y_RS05625.
- cis-Aconitate + H2O <=> Isocitrate in the cytosol. aconitase (half-reaction B, Isocitrate hydro-lyase) (EC 4.2.1.3), encoded by W7Y_RS05625 and (W7Y_RS05625 or WP_004218731.1).
- Isocitrate + NADP+ => 2-Oxoglutarate + CO2 + NADPH in the cytosol. Isocitrate Dehydrogenase (NADP) (EC 1.1.1.42), encoded by 1168290.3.766_7.peg.
- 2-Oxoglutarate + H+ + Thiamine diphosphate => 3-Carboxy-1-hydroxypropyl-ThPP + CO2 in the cytosol. 2-oxoglutarate dehydrogenase (EC 1.2.4.2), encoded by 1168290.3.705_13.peg.
- 3-Carboxy-1-hydroxypropyl-ThPP + lipoamide <=> S-Succinyldihydrolipoamide + Thiamine diphosphate in the cytosol. 3-Carboxy-1-hydroxypropyl-ThPP:lipoamide (EC 1.2.4.2), encoded by 1168290.3.705_13.peg.
- Citrate + CoA + H+ <=> Acetyl-CoA + H2O + Oxaloacetate in the cytosol. Oxaloacetate synthase, reversible (EC 2.3.3.1, 2.3.3.3, 4.1.3.7), encoded by 1168290.3.539.peg.
- L-malate + NAD+ <=> H+ + NADH + Oxaloacetate in the cytosol. Malate Dehydrogenase (EC 1.1.1.299, 1.1.1.37), no gene assigned.
- ATP + Oxaloacetate => ADP + CO2 + Phosphoenolpyruvate in the cytosol. phosphoenolpyruvate carboxykinase (EC 4.1.1.49), no gene assigned.
- FADH2 + Ubiquinone-8 <=> FAD + Ubiquinol-8 in the cytosol. succinate dehyrdogenase (EC 1.3.99.1), encoded by W7Y_RS05290 and W7Y_RS05295.
- Fumarate + Menaquinol 8 => Menaquinone 8 + Succinate in the cytosol. fumarate reductase (EC 1.3.99.1), encoded by W7Y_RS05290 or (W7Y_RS05290 and W7Y_RS05295).
- FAD + Succinate <=> FADH2 + Fumarate in the cytosol. succinate dehydrogenase (EC 1.3.5.2), encoded by unknown gene and W7Y_RS05295 and W7Y_RS05290.
- 2-Demethylmenaquinol 8 + Fumarate => 2-Demethylmenaquinone 8 + Succinate in the cytosol. fumarate reductase (EC 1.3.99.1), no gene assigned.
- Ubiquinone-8 + Succinate => Fumarate + Ubiquinol-8 in the cytosol. succinate dehydrogenase (irreversible) (EC 1.3.5.2), no gene assigned.
- Fumarate + Ubiquinol-8 => Ubiquinone-8 + Succinate in the cytosol. fumarate reductase (EC 1.3.99.1), no gene assigned.
- ATP + CoA + Succinate <=> ADP + phosphate + Succinyl-CoA in the cytosol. succinyl-CoA synthetase (ADP-forming) (EC 6.2.1.5), encoded by 1168290.3.811_20.peg or 1168290.3.812_21.peg.
- dihydrolipoamide + Succinyl-CoA => S-Succinyldihydrolipoamide + CoA in the cytosol. succinyl-CoA:enzyme N6-(dihydrolipoyl)lysine S-succinyltransferase, irreversible, encoded by 1168290.3.705_13.peg.
- Fumarate + H2O <=> L-malate in the cytosol. Fumarase (EC 4.2.1.2), no gene assigned.

Genes: 1168290.3.705_13.peg, WP_004218731.1, W7Y_RS05625, W7Y_RS05290, W7Y_RS05295, 1168290.3.766_7.peg, 1168290.3.539.peg, 1168290.3.811_20.peg, 1168290.3.812_21.peg